One subsystem of results_no_weight_file (opencobra/cobratoolbox), a genome-scale metabolic model of Escherichia coli str. K-12 substr. MG1655: 3 reactions.
The model file names no subsystems; reactions are grouped by the subsystem or pathway that their identifiers have in BiGG, VMH, KEGG or MetaCyc, so a group may be only a fragment of its pathway.

1. 3-Oxododecanoate carboxy-lyase
   3-Oxododecanoate ⇌ CO2 + 2-Undecanone  (cytosol)

2. 3-Oxododecanoate carboxy-lyase
   3-Oxododecanoate ⇌ CO2 + 2-Undecanone  (extracellular space)

3. 3-Oxododecanoate carboxy-lyase
   3-Oxododecanoate ⇌ CO2 + 2-Undecanone  (periplasm)

Subsystem: 2-methylketone biosynthesis